85963.7 (emmamglass/Bacterial_Pathogens_GENRE_Database): D-Glutamine and D-glutamate metabolism
Organism: Helicobacter pylori J99
3 reactions and 3 genes.
The model file names no subsystems; reactions are grouped by the subsystem or pathway that their identifiers have in BiGG, VMH, KEGG or MetaCyc, so a group may be only a fragment of its pathway.
Gene identifiers with a prefix, such as hpj:jhp_0496, appear to be sequence matches in KEGG and can belong to other species.

1. Glutamate Racemase, EC 5.1.1.3
   L-Glutamate <=> D-Glutamate  (cytosol)
   Genes: hpj:jhp_0496

2. UDP-N-acetylmuramoyl-L-alanine:D-glutamate ligase(ADP-forming), EC 6.3.2.9
   UDP-N-acetylmuramoyl-L-alanine + ATP + D-Glutamate => UDP-N-acetylmuramoyl-L-alanyl-D-glutamate + ADP + Phosphate + H+  (cytosol)
   Genes: hpj:jhp_0446

3. UDP-N-acetylmuramate:L-alanine ligase (ADP-forming), EC 6.3.2.8
   UDP-MurNAc + ATP + L-Alanine => ADP + Phosphate + H+ + UDP-N-acetylmuramoyl-L-alanine  (cytosol)
   Genes: hpj:jhp_0567

Genes: hpj:jhp_0496, hpj:jhp_0446, hpj:jhp_0567